Pathway: Carbon metabolism - Mycobacterium tuberculosis HKBS1
KEGG pathway mtq01200
Organism: Mycobacterium tuberculosis HKBS1 (Prokaryotes > Bacteria > Actinomycetota > Mycobacterium)
The steps and any description are KEGG's general ones. This genome's genes are matched to them by orthology.
Class: Pathway map

Carbon metabolism is the most basic aspect of life. This map presents an overall view of central carbon metabolism, where the number of carbons is shown for each compound denoted by a circle, excluding a cofactor (CoA, CoM, THF, or THMPT) that is replaced by an asterisk. The map contains carbon utilization pathways of glycolysis (map00010), pentose phosphate pathway (map00030), and citrate cycle (map00020), and six known carbon fixation pathways (map00710 and map00720) as well as some pathways of methane metabolism (map00680). The six carbon fixation pathways are: (1) reductive pentose phosphate cycle (Calvin cycle) in plants and cyanobacteria that perform oxygenic photosynthesis, (2) reductive citrate cycle in photosynthetic green sulfur bacteria and some chemolithoautotrophs, (3) 3-hydroxypropionate bi-cycle in photosynthetic green nonsulfur bacteria, two variants of 4-hydroxybutyrate pathways in Crenarchaeota called (4) hydroxypropionate-hydroxybutyrate cycle and (5) dicarboxylate-hydroxybutyrate cycle, and (6) reductive acetyl-CoA pathway in methanogenic bacteria.

Pentose phosphate pathway (Pentose phosphate cycle) (module M00004, complete in this genome):
1. beta-D-Glucose 6-phosphate => D-Glucono-1,5-lactone 6-phosphate. beta-D-Glucose 6-phosphate + NADP+ <=> D-Glucono-1,5-lactone 6-phosphate + NADPH + H+ (R02736, EC 1.1.1.363, 1.1.1.49). Catalysed by glucose-6-phosphate 1-dehydrogenase: zwf1 (HKBS1_1189), zwf2 (HKBS1_1544). Alternatively: beta-D-Glucose 6-phosphate + NAD+ <=> D-Glucono-1,5-lactone 6-phosphate + NADH + H+ (R10907, EC 1.1.1.363). Catalysed by glucose-6-phosphate 1-dehydrogenase: zwf1, zwf2.
2. D-Glucono-1,5-lactone 6-phosphate => 6-Phospho-D-gluconate. D-Glucono-1,5-lactone 6-phosphate + H2O <=> 6-Phospho-D-gluconate (R02035, EC 3.1.1.31). Catalysed by 6-phosphogluconolactonase: devB (HKBS1_1542).
3. 6-Phospho-D-gluconate => D-Ribulose 5-phosphate. 6-Phospho-D-gluconate + NADP+ <=> D-Ribulose 5-phosphate + CO2 + NADPH + H+ (R01528, EC 1.1.1.44). Catalysed by 6-phosphogluconate dehydrogenase: HKBS1_1190, gnd1 (HKBS1_1937). Alternatively: 6-Phospho-D-gluconate + NAD+ <=> D-Ribulose 5-phosphate + CO2 + NADH + H+ (R10221, EC 1.1.1.343). Catalysed by 6-phosphogluconate dehydrogenase: HKBS1_1190, gnd1.
4. D-Ribulose 5-phosphate <=> D-Xylulose 5-phosphate (R01529, EC 5.1.3.1). Catalysed by ribulose-phosphate 3-epimerase: rpe (HKBS1_1502).
5. From the product of step 3: D-Ribulose 5-phosphate <=> D-Ribose 5-phosphate. D-Ribose 5-phosphate <=> D-Ribulose 5-phosphate (R01056, EC 5.3.1.6). Catalysed by ribose 5-phosphate isomerase B: HKBS1_2610.
6. D-Ribose 5-phosphate + D-Xylulose 5-phosphate <=> Sedoheptulose 7-phosphate + D-Glyceraldehyde 3-phosphate. Sedoheptulose 7-phosphate + D-Glyceraldehyde 3-phosphate <=> D-Ribose 5-phosphate + D-Xylulose 5-phosphate (R01641, EC 2.2.1.1). Catalysed by transketolase: tkt (HKBS1_1546).
7. Sedoheptulose 7-phosphate + D-Glyceraldehyde 3-phosphate <=> D-Erythrose 4-phosphate + D-Fructose 6-phosphate (R08575, EC 2.2.1.2). Catalysed by transaldolase: tal (HKBS1_1545).
8. D-Erythrose 4-phosphate + D-Xylulose 5-phosphate <=> D-Fructose 6-phosphate + D-Glyceraldehyde 3-phosphate. D-Fructose 6-phosphate + D-Glyceraldehyde 3-phosphate <=> D-Erythrose 4-phosphate + D-Xylulose 5-phosphate (R01067, EC 2.2.1.1). Catalysed by transketolase: tkt.
9. D-Fructose 6-phosphate <=> alpha-D-Glucose 6-phosphate. alpha-D-Glucose 6-phosphate <=> D-Fructose 6-phosphate (R13199, EC 5.3.1.9). Catalysed by glucose-6-phosphate isomerase: pgi (HKBS1_0994).
10. alpha-D-Glucose 6-phosphate <=> beta-D-Glucose 6-phosphate (R02739, EC 5.3.1.9). Catalysed by glucose-6-phosphate isomerase: pgi.

Glycolysis (Embden-Meyerhof pathway), glucose => pyruvate (module M00001, complete in this genome):
1. alpha-D-Glucose => alpha-D-Glucose 6-phosphate. ATP + alpha-D-Glucose <=> ADP + alpha-D-Glucose 6-phosphate (R01786, EC 2.7.1.2). Catalysed by glucokinase: HKBS1_0682. Alternatively: Polyphosphate + alpha-D-Glucose <=> Polyphosphate + alpha-D-Glucose 6-phosphate (R02189, EC 2.7.1.63). Catalysed by polyphosphate glucokinase: ppgK (HKBS1_2852).
2. alpha-D-Glucose 6-phosphate <=> D-Fructose 6-phosphate. Reaction R13199 (pgi), as in step 9 of module M00004.
3. D-Fructose 6-phosphate => D-Fructose 1,6-bisphosphate. ATP + D-Fructose 6-phosphate <=> ADP + D-Fructose 1,6-bisphosphate (R00756, EC 2.7.1.11). Catalysed by 6-phosphofructokinase 2: pfkB (HKBS1_2148); ATP-dependent phosphofructokinase / diphosphate-dependent phosphofructokinase: pfkA (HKBS1_3169).
4. D-Fructose 1,6-bisphosphate <=> Glycerone phosphate + D-Glyceraldehyde 3-phosphate (R01068, EC 4.1.2.13). Catalysed by fructose-bisphosphate aldolase, class II: fba (HKBS1_0379).
5. Glycerone phosphate <=> D-Glyceraldehyde 3-phosphate. D-Glyceraldehyde 3-phosphate <=> Glycerone phosphate (R01015, EC 5.3.1.1). Catalysed by triosephosphate isomerase (TIM): tpiA (HKBS1_1531).
6. D-Glyceraldehyde 3-phosphate <=> 3-Phospho-D-glyceroyl phosphate. D-Glyceraldehyde 3-phosphate + Orthophosphate + NAD+ <=> 3-Phospho-D-glyceroyl phosphate + NADH + H+ (R01061, EC 1.2.1.12). Catalysed by glyceraldehyde 3-phosphate dehydrogenase (phosphorylating): gap (HKBS1_1529).
7. 3-Phospho-D-glyceroyl phosphate <=> 3-Phospho-D-glycerate. ATP + 3-Phospho-D-glycerate <=> ADP + 3-Phospho-D-glyceroyl phosphate (R01512, EC 2.7.2.3). Catalysed by phosphoglycerate kinase: pgk (HKBS1_1530).
8. 3-Phospho-D-glycerate <=> 2-Phospho-D-glycerate. 2-Phospho-D-glycerate <=> 3-Phospho-D-glycerate (R01518, EC 5.4.2.11). Catalysed by 2,3-bisphosphoglycerate-dependent phosphoglycerate mutase: gpm1 (HKBS1_0509).
9. 2-Phospho-D-glycerate <=> Phosphoenolpyruvate. 2-Phospho-D-glycerate <=> Phosphoenolpyruvate + H2O (R00658, EC 4.2.1.11). Catalysed by enolase 1/2/3: HKBS1_1077.
10. Phosphoenolpyruvate => Pyruvate. ATP + Pyruvate <=> ADP + Phosphoenolpyruvate (R00200, EC 2.7.1.40). Catalysed by pyruvate kinase: pykA (HKBS1_1710).

Citrate cycle (TCA cycle, Krebs cycle) (module M00009, complete in this genome):
1. Acetyl-CoA + Oxaloacetate <=> Citrate. Citrate + CoA <=> Acetyl-CoA + H2O + Oxaloacetate (R00351, EC 2.3.3.1, 2.3.3.5). Catalysed by citrate synthase: citA (HKBS1_0935), gltA2 (HKBS1_0942); 2-methylcitrate synthase: gltA1 (HKBS1_1200).
2. Citrate => Isocitrate. Citrate <=> cis-Aconitate + H2O (R01325, EC 4.2.1.3). Catalysed by aconitate hydratase A / 2-methylisocitrate dehydratase: acn (HKBS1_1576). Then: Isocitrate <=> cis-Aconitate + H2O (R01900, EC 4.2.1.3). Catalysed by aconitate hydratase A / 2-methylisocitrate dehydratase: acn. Alternatively: Citrate <=> Isocitrate (R01324, EC 4.2.1.3). Catalysed by aconitate hydratase A / 2-methylisocitrate dehydratase: acn.
3. Isocitrate => 2-Oxoglutarate. Isocitrate + NADP+ <=> Oxalosuccinate + NADPH + H+ (R01899, EC 1.1.1.42). Catalysed by isocitrate dehydrogenase: icd2 (HKBS1_0073), icd1 (HKBS1_3534). Then: Oxalosuccinate <=> 2-Oxoglutarate + CO2 (R00268, EC 1.1.1.42). Catalysed by isocitrate dehydrogenase: icd2, icd1. Alternatively: Isocitrate + NADP+ <=> 2-Oxoglutarate + CO2 + NADPH + H+ (R00267, EC 1.1.1.42). Catalysed by isocitrate dehydrogenase: icd2, icd1.
4. 2-Oxoglutarate + Enzyme N6-(lipoyl)lysine => [Dihydrolipoyllysine-residue succinyltransferase] S-succinyldihydrolipoyllysine. 2-Oxoglutarate + Thiamin diphosphate <=> 3-Carboxy-1-hydroxypropyl-ThPP + CO2 (R00621, EC 1.2.4.2). Catalysed by multifunctional 2-oxoglutarate metabolism enzyme: kgd (HKBS1_1330). Then: 3-Carboxy-1-hydroxypropyl-ThPP + Enzyme N6-(lipoyl)lysine <=> [Dihydrolipoyllysine-residue succinyltransferase] S-succinyldihydrolipoyllysine + Thiamin diphosphate (R03316, EC 1.2.4.2). Catalysed by multifunctional 2-oxoglutarate metabolism enzyme: kgd. Alternatively: 2-Oxoglutarate + Enzyme N6-(lipoyl)lysine <=> [Dihydrolipoyllysine-residue succinyltransferase] S-succinyldihydrolipoyllysine + CO2 (R01700, EC 1.2.4.2). Catalysed by multifunctional 2-oxoglutarate metabolism enzyme: kgd.
5. [Dihydrolipoyllysine-residue succinyltransferase] S-succinyldihydrolipoyllysine => Succinyl-CoA + Enzyme N6-(dihydrolipoyl)lysine. Succinyl-CoA + Enzyme N6-(dihydrolipoyl)lysine <=> CoA + [Dihydrolipoyllysine-residue succinyltransferase] S-succinyldihydrolipoyllysine (R02570, EC 2.3.1.61). Catalysed by multifunctional 2-oxoglutarate metabolism enzyme: kgd.
6. Enzyme N6-(dihydrolipoyl)lysine => Enzyme N6-(lipoyl)lysine. Enzyme N6-(dihydrolipoyl)lysine + NAD+ <=> Enzyme N6-(lipoyl)lysine + NADH + H+ (R07618, EC 1.8.1.4). Catalysed by dihydrolipoyl dehydrogenase: lpd (HKBS1_0480).
Alternative to steps 4-5: 2-Oxoglutarate <=> Succinyl-CoA. 2 Reduced ferredoxin + Succinyl-CoA + CO2 + 2 H+ <=> 2 Oxidized ferredoxin + 2-Oxoglutarate + CoA (R01197, EC 1.2.7.11, 1.2.7.3). Catalysed by 2-oxoglutarate/2-oxoacid ferredoxin oxidoreductase subunit alpha: HKBS1_2600; 2-oxoglutarate/2-oxoacid ferredoxin oxidoreductase subunit beta: HKBS1_2599.
7. Succinyl-CoA <=> Succinate. ATP + Succinate + CoA <=> ADP + Orthophosphate + Succinyl-CoA (R00405, EC 6.2.1.5). Catalysed by succinyl-CoA synthetase alpha subunit: sucD (HKBS1_1002); succinyl-CoA synthetase beta subunit: sucC (HKBS1_1001).
8. Succinate <=> Fumarate. Quinone + Succinate <=> Hydroquinone + Fumarate (R02164, EC 1.3.5.1). Catalysed by succinate dehydrogenase flavoprotein subunit: HKBS1_0265, sdhA (HKBS1_3508); succinate dehydrogenase iron-sulfur subunit: HKBS1_0264, sdhB (HKBS1_3509); succinate dehydrogenase cytochrome b subunit: sdhC (HKBS1_3506); succinate dehydrogenase membrane anchor subunit: sdhD (HKBS1_3507); succinate dehydrogenase flavoprotein subunit: frdA (HKBS1_1659); succinate dehydrogenase iron-sulfur subunit: frdB (HKBS1_1660); succinate dehydrogenase subunit C: frdC (HKBS1_1661); succinate dehydrogenase subunit D: frdD (HKBS1_1662).
9. Fumarate <=> (S)-Malate. (S)-Malate <=> Fumarate + H2O (R01082, EC 4.2.1.2). Catalysed by fumarate hydratase, class II: fumC (HKBS1_1165).
10. (S)-Malate => Oxaloacetate. (S)-Malate + NAD+ <=> Oxaloacetate + NADH + H+ (R00342, EC 1.1.1.37). Catalysed by malate dehydrogenase: mdh (HKBS1_1322). Alternatively: (S)-Malate + Quinone <=> Oxaloacetate + Hydroquinone (R00361, EC 1.1.5.4). Catalysed by malate dehydrogenase (quinone): mqo (HKBS1_3002).

Methylcitrate cycle (module M00982, complete in this genome):
1. Oxaloacetate + Propanoyl-CoA <=> 2-Methylcitrate. 2-Methylcitrate + CoA <=> Propanoyl-CoA + Oxaloacetate + H2O (R00931, EC 2.3.3.5). Catalysed by 2-methylcitrate synthase: gltA1.
2. 2-Methylcitrate => 2-Methyl-trans-aconitate. Reaction R11263. No gene is listed for this step.
3. 2-Methyl-trans-aconitate => (Z)-But-2-ene-1,2,3-tricarboxylate. Reaction R11264. No gene is listed for this step.
Alternative to steps 2-3: 2-Methylcitrate => (Z)-But-2-ene-1,2,3-tricarboxylate. 2-Methylcitrate <=> (Z)-But-2-ene-1,2,3-tricarboxylate + H2O (R04424, EC 4.2.1.79). Catalysed by 2-methylcitrate dehydratase: HKBS1_1199.
4. (Z)-But-2-ene-1,2,3-tricarboxylate <=> (2S,3R)-3-Hydroxybutane-1,2,3-tricarboxylate. (2S,3R)-3-Hydroxybutane-1,2,3-tricarboxylate <=> (Z)-But-2-ene-1,2,3-tricarboxylate + H2O (R04425, EC 4.2.1.99). Catalysed by aconitate hydratase A / 2-methylisocitrate dehydratase: acn.
5. (2S,3R)-3-Hydroxybutane-1,2,3-tricarboxylate <=> Succinate. (2S,3R)-3-Hydroxybutane-1,2,3-tricarboxylate <=> Pyruvate + Succinate (R00409, EC 4.1.3.30). Catalysed by isocitrate/methylisocitrate lyase: icl (HKBS1_0485), aceAb (HKBS1_2011).
6. Succinate <=> Fumarate. Reaction R02164 (HKBS1_0265, sdhA, HKBS1_0264, sdhB, sdhC, sdhD, frdA, frdB, frdC, frdD), as in step 8 of module M00009.
7. Fumarate <=> (S)-Malate. Reaction R01082 (fumC), as in step 9 of module M00009.
8. (S)-Malate => Oxaloacetate. Reaction R00342 (mdh), as in step 10 of module M00009. Alternatively: Reaction R00361 (mqo), as in step 10 of module M00009.

Glyoxylate cycle (module M00012, complete in this genome):
1. Acetyl-CoA + Oxaloacetate <=> Citrate. Reaction R00351 (citA, gltA2, gltA1), as in step 1 of module M00009.
2. Citrate => cis-Aconitate. Reaction R01325 (acn), as in step 2 of module M00009.
3. cis-Aconitate => Isocitrate. Reaction R01900 (acn), as in step 2 of module M00009.
4. Isocitrate => Glyoxylate. Isocitrate <=> Succinate + Glyoxylate (R00479, EC 4.1.3.1). Catalysed by isocitrate/methylisocitrate lyase: icl, aceAb.
5. Acetyl-CoA + Glyoxylate <=> (S)-Malate. (S)-Malate + CoA <=> Acetyl-CoA + H2O + Glyoxylate (R00472, EC 2.3.3.9). Catalysed by malate synthase: glcB (HKBS1_1930).
6. (S)-Malate <=> Oxaloacetate. Reaction R00342 (mdh), as in step 10 of module M00009.

Glycine cleavage system (module M00621, complete in this genome):
1. Glycine + Lipoylprotein <=> [Protein]-S8-aminomethyldihydrolipoyllysine + CO2 (R03425, EC 1.4.4.2). Catalysed by glycine cleavage system P protein (glycine dehydrogenase): gcvB (HKBS1_1925).
2. [Protein]-S8-aminomethyldihydrolipoyllysine + Tetrahydrofolate <=> Dihydrolipoylprotein + 5,10-Methylenetetrahydrofolate + Ammonia (R04125, EC 2.1.2.10). Catalysed by glycine cleavage system T protein (aminomethyltransferase): gcvT (HKBS1_2337).
3. Dihydrolipoylprotein => Lipoylprotein. Dihydrolipoylprotein + NAD+ <=> Lipoylprotein + NADH + H+ (R03815, EC 1.8.1.4). Catalysed by dihydrolipoyl dehydrogenase: lpd.
4. From the substrate of step 2: Glycine + Tetrahydrofolate => Ammonia + 5,10-Methylenetetrahydrofolate. Glycine + Tetrahydrofolate + NAD+ <=> 5,10-Methylenetetrahydrofolate + Ammonia + CO2 + NADH + H+ (R01221, EC 1.4.1.27). Catalysed by glycine cleavage system P protein (glycine dehydrogenase): gcvB; dihydrolipoyl dehydrogenase: lpd; glycine cleavage system T protein (aminomethyltransferase): gcvT; glycine cleavage system H protein: gcvH (HKBS1_1919).

Serine biosynthesis, glycerate-3P => serine (module M00020, complete in this genome):
1. 3-Phospho-D-glycerate => 3-Phosphonooxypyruvate. 3-Phospho-D-glycerate + NAD+ <=> 3-Phosphonooxypyruvate + NADH + H+ (R01513, EC 1.1.1.95). Catalysed by D-3-phosphoglycerate dehydrogenase / 2-oxoglutarate reductase: serA2 (HKBS1_0764), serA1 (HKBS1_3153).
2. 3-Phosphonooxypyruvate => O-Phospho-L-serine. O-Phospho-L-serine + 2-Oxoglutarate <=> 3-Phosphonooxypyruvate + L-Glutamate (R04173, EC 2.6.1.52). Catalysed by phosphoserine aminotransferase: serC (HKBS1_0927).
3. O-Phospho-L-serine => L-Serine. O-Phospho-L-serine + H2O <=> L-Serine + Orthophosphate (R00582, EC 3.1.3.3). Catalysed by phosphoserine phosphatase: serB2 (HKBS1_3208).

Propanoyl-CoA metabolism, propanoyl-CoA => succinyl-CoA (module M00741, complete in this genome):
1. Propanoyl-CoA => (S)-Methylmalonyl-CoA. ATP + Propanoyl-CoA + HCO3- <=> ADP + Orthophosphate + (S)-Methylmalonyl-CoA (R01859, EC 6.4.1.3). Catalysed by acetyl-CoA/propionyl-CoA/long-chain acyl-CoA carboxylase, biotin carboxylase, biotin carboxyl carrier protein: accA3 (HKBS1_3473); acetyl-CoA/propionyl-CoA carboxylase carboxyl transferase subunit: accD6 (HKBS1_2377); propionyl-CoA/long-chain acyl-CoA carboxylase carboxyl transferase subunit: accD5 (HKBS1_3468); acyl-CoA carboxylase epsilon subunit: HKBS1_3469.
2. (S)-Methylmalonyl-CoA => (R)-Methylmalonyl-CoA. (R)-Methylmalonyl-CoA <=> (S)-Methylmalonyl-CoA (R02765, EC 5.1.99.1). Catalysed by methylmalonyl-CoA/ethylmalonyl-CoA epimerase: HKBS1_1410.
3. (R)-Methylmalonyl-CoA <=> Succinyl-CoA (R00833, EC 5.4.99.2). Catalysed by methylmalonyl-CoA mutase: mutA (HKBS1_1594), mutB (HKBS1_1595).

Cysteine biosynthesis, serine => cysteine (module M00021, complete in this genome):
1. L-Serine => O-Acetyl-L-serine. L-Serine + Acetyl-CoA <=> O-Acetyl-L-serine + CoA (R00586, EC 2.3.1.30). Catalysed by serine O-acetyltransferase: cysE (HKBS1_2469).
2. O-Acetyl-L-serine + Hydrogen sulfide => L-Cysteine. O-Acetyl-L-serine + Hydrogen sulfide <=> L-Cysteine + Acetate (R00897, EC 2.5.1.47). Catalysed by cysteine synthase: cysK1 (HKBS1_2468), HKBS1_3902.

Phosphate acetyltransferase-acetate kinase pathway, acetyl-CoA => acetate (module M00579, complete in this genome):
1. Acetyl-CoA <=> Acetyl phosphate. Acetyl-CoA + Orthophosphate <=> CoA + Acetyl phosphate (R00230, EC 2.3.1.8). Catalysed by phosphate acetyltransferase: HKBS1_0424.
2. Acetyl phosphate <=> Acetate. ATP + Acetate <=> ADP + Acetyl phosphate (R00315, EC 2.7.2.1). Catalysed by acetate kinase: ackA (HKBS1_0425).

Reductive pentose phosphate cycle (Calvin cycle) (module M00165, partly present):
1. CO2 + D-Ribulose 1,5-bisphosphate => 3-Phospho-D-glycerate. Reaction R00024. No gene is listed for this step.
2. 3-Phospho-D-glycerate <=> 3-Phospho-D-glyceroyl phosphate. Reaction R01512 (pgk), as in step 7 of module M00001.
3. 3-Phospho-D-glyceroyl phosphate <=> D-Glyceraldehyde 3-phosphate. Reaction R01061 (gap), as in step 6 of module M00001.
4. D-Glyceraldehyde 3-phosphate <=> Glycerone phosphate. Reaction R01015 (tpiA), as in step 5 of module M00001.
5. D-Glyceraldehyde 3-phosphate + Glycerone phosphate <=> D-Fructose 1,6-bisphosphate. Reaction R01068 (fba), as in step 4 of module M00001.
6. D-Fructose 1,6-bisphosphate => D-Fructose 6-phosphate. D-Fructose 1,6-bisphosphate + H2O <=> D-Fructose 6-phosphate + Orthophosphate (R00762, EC 3.1.3.11). Catalysed by fructose-1,6-bisphosphatase II: glpX (HKBS1_1167).
7. D-Fructose 6-phosphate + D-Glyceraldehyde 3-phosphate <=> D-Erythrose 4-phosphate + D-Xylulose 5-phosphate. Reaction R01067 (tkt), as in step 8 of module M00004.
8. D-Erythrose 4-phosphate + Glycerone phosphate => Sedoheptulose 1,7-bisphosphate. Sedoheptulose 1,7-bisphosphate <=> Glycerone phosphate + D-Erythrose 4-phosphate (R01829, EC 4.1.2.13). Catalysed by fructose-bisphosphate aldolase, class II: fba.
9. From the product of step 7: D-Erythrose 4-phosphate + D-Fructose 6-phosphate <=> Sedoheptulose 7-phosphate + D-Glyceraldehyde 3-phosphate. Reaction R08575 (tal), as in step 7 of module M00004.
10. From the product of step 8: Sedoheptulose 1,7-bisphosphate => Sedoheptulose 7-phosphate. Reaction R01845. No gene is listed for this step.
11. Sedoheptulose 7-phosphate + D-Glyceraldehyde 3-phosphate <=> D-Ribose 5-phosphate + D-Xylulose 5-phosphate. Reaction R01641 (tkt), as in step 6 of module M00004.
12. D-Ribose 5-phosphate <=> D-Ribulose 5-phosphate. Reaction R01056 (HKBS1_2610), as in step 5 of module M00004.
13. From the product of step 11: D-Xylulose 5-phosphate <=> D-Ribulose 5-phosphate. Reaction R01529 (rpe), as in step 4 of module M00004.
14. D-Ribulose 5-phosphate => D-Ribulose 1,5-bisphosphate. Reaction R01523. No gene is listed for this step.

Reductive citrate cycle (Arnon-Buchanan cycle) (module M00173, partly present):
1. Acetyl-CoA <=> Pyruvate. 2 Reduced ferredoxin + Acetyl-CoA + CO2 + 2 H+ <=> 2 Oxidized ferredoxin + Pyruvate + CoA (R01196, EC 1.2.7.11). Catalysed by 2-oxoglutarate/2-oxoacid ferredoxin oxidoreductase subunit alpha: HKBS1_2600; 2-oxoglutarate/2-oxoacid ferredoxin oxidoreductase subunit beta: HKBS1_2599.
2. Pyruvate => Phosphoenolpyruvate. ATP + Pyruvate + Orthophosphate <=> AMP + Phosphoenolpyruvate + Diphosphate (R00206, EC 2.7.9.1). Catalysed by pyruvate, orthophosphate dikinase: ppdK (HKBS1_1195).
3. Phosphoenolpyruvate => Oxaloacetate. Reaction R00345. No gene is listed for this step.
Alternative to steps 2-3: Pyruvate => Oxaloacetate. ATP + Pyruvate + HCO3- <=> ADP + Orthophosphate + Oxaloacetate (R00344, EC 6.4.1.1). Catalysed by pyruvate carboxylase: pca (HKBS1_3123).
4. Oxaloacetate <=> (S)-Malate. Reaction R00342 (mdh), as in step 10 of module M00009.
5. (S)-Malate <=> Fumarate. Reaction R01082 (fumC), as in step 9 of module M00009.
6. Fumarate <=> Succinate. Reaction R02164 (HKBS1_0265, sdhA, HKBS1_0264, sdhB, sdhC, sdhD, frdA, frdB, frdC, frdD), as in step 8 of module M00009.
7. Succinate <=> Succinyl-CoA. Reaction R00405 (sucD, sucC), as in step 7 of module M00009.
8. Succinyl-CoA <=> 2-Oxoglutarate. Reaction R01197 (HKBS1_2600, HKBS1_2599), as in the alternative to steps 4-5 of module M00009.
9. 2-Oxoglutarate <=> Isocitrate. Reaction R00267 (icd2, icd1), as in step 3 of module M00009.
10. Isocitrate => cis-Aconitate. Reaction R01900 (acn), as in step 2 of module M00009.
11. cis-Aconitate => Citrate. Reaction R01325 (acn), as in step 2 of module M00009.
12. Citrate => (3S)-Citryl-CoA. Reaction R01322. No gene is listed for this step.
13. (3S)-Citryl-CoA => Oxaloacetate + Acetyl-CoA. Reaction R00354. No gene is listed for this step.

Further reactions:
Acetyl-CoA => Malonyl-CoA. ATP + Acetyl-CoA + HCO3- <=> ADP + Orthophosphate + Malonyl-CoA (R00742, EC 6.4.1.2). Catalysed by acetyl-CoA carboxylase biotin carboxyl carrier protein: HKBS1_3405; acetyl-CoA/propionyl-CoA/long-chain acyl-CoA carboxylase, biotin carboxylase, biotin carboxyl carrier protein: accA3; acetyl-CoA/propionyl-CoA carboxylase carboxyl transferase subunit: accD6.
3-Hydroxypropionyl-CoA => Propenoyl-CoA. 3-Hydroxypropionyl-CoA <=> Propenoyl-CoA + H2O (R03045, EC 4.2.1.17). Catalysed by 3-hydroxyacyl-CoA dehydrogenase / enoyl-CoA hydratase / 3-hydroxybutyryl-CoA epimerase: fadB (HKBS1_0903).
Crotonoyl-CoA <=> (S)-3-Hydroxybutanoyl-CoA. (S)-3-Hydroxybutanoyl-CoA <=> Crotonoyl-CoA + H2O (R03026, EC 4.2.1.17). Catalysed by 3-hydroxyacyl-CoA dehydrogenase / enoyl-CoA hydratase / 3-hydroxybutyryl-CoA epimerase: fadB.
(S)-3-Hydroxybutanoyl-CoA <=> Acetoacetyl-CoA. (S)-3-Hydroxybutanoyl-CoA + NAD+ <=> Acetoacetyl-CoA + NADH + H+ (R01975, EC 1.1.1.35). Catalysed by 3-hydroxyacyl-CoA dehydrogenase / enoyl-CoA hydratase / 3-hydroxybutyryl-CoA epimerase: fadB.
Acetoacetyl-CoA <=> Acetyl-CoA. 2 Acetyl-CoA <=> CoA + Acetoacetyl-CoA (R00238, EC 2.3.1.9). Catalysed by acetyl-CoA C-acetyltransferase: fadA2 (HKBS1_0260), fadA (HKBS1_0902), HKBS1_0962, fadA3 (HKBS1_1137), fadA4 (HKBS1_1411), HKBS1_1960, ltp3 (HKBS1_3736).
(2S)-Ethylmalonyl-CoA <=> (2R)-Ethylmalonyl-CoA (R09979, EC 5.1.99.1). Catalysed by methylmalonyl-CoA/ethylmalonyl-CoA epimerase: HKBS1_1410.
Glycine => L-Serine. 5,10-Methylenetetrahydrofolate + Glycine + H2O <=> Tetrahydrofolate + L-Serine (R00945, EC 2.1.2.1). Catalysed by glycine hydroxymethyltransferase: glyA2 (HKBS1_0077), glyA (HKBS1_1160).
(S)-Malate <=> Pyruvate. (S)-Malate + NAD+ <=> Pyruvate + CO2 + NADH + H+ (R00214, EC 1.1.1.38). Catalysed by malate dehydrogenase (oxaloacetate-decarboxylating): mez (HKBS1_2465).
Acetate => Acetyl-CoA. ATP + Acetate + CoA <=> AMP + Diphosphate + Acetyl-CoA (R00235, EC 6.2.1.1). Catalysed by acetyl-CoA synthetase: acs (HKBS1_3883).
10-Formyltetrahydrofolate => 5,10-Methenyltetrahydrofolate. 5,10-Methenyltetrahydrofolate + H2O <=> 10-Formyltetrahydrofolate + H+ (R01655, EC 3.5.4.9). Catalysed by methylenetetrahydrofolate dehydrogenase (NADP+) / methenyltetrahydrofolate cyclohydrolase: folD (HKBS1_3554).
5,10-Methenyltetrahydrofolate => 5,10-Methylenetetrahydrofolate. 5,10-Methylenetetrahydrofolate + NADP+ <=> 5,10-Methenyltetrahydrofolate + NADPH (R01220, EC 1.5.1.5). Catalysed by methylenetetrahydrofolate dehydrogenase (NADP+) / methenyltetrahydrofolate cyclohydrolase: folD.
3-Oxopropanoate => Acetyl-CoA. 3-Oxopropanoate + CoA + NAD+ <=> Acetyl-CoA + CO2 + NADH + H+ (R00705, EC 1.2.1.18, 1.2.1.27). Catalysed by malonate-semialdehyde dehydrogenase (acetylating) / methylmalonate-semialdehyde dehydrogenase: mmsA (HKBS1_0791).
3-Oxopropanoate => Acetyl-CoA. 3-Oxopropanoate + CoA + NADP+ <=> Acetyl-CoA + CO2 + NADPH + H+ (R00706, EC 1.2.1.18). Catalysed by malonate-semialdehyde dehydrogenase (acetylating) / methylmalonate-semialdehyde dehydrogenase: mmsA.
D-Ribose 5-phosphate <=> 5-Phospho-alpha-D-ribose 1-diphosphate. ATP + D-Ribose 5-phosphate <=> AMP + 5-Phospho-alpha-D-ribose 1-diphosphate (R01049, EC 2.7.6.1). Catalysed by ribose-phosphate pyrophosphokinase: prsA (HKBS1_1071).
Pyruvate => Acetyl-CoA. Pyruvate + CoA + NAD+ <=> Acetyl-CoA + CO2 + NADH + H+ (R00209, EC 1.2.1.104). Catalysed by pyruvate dehydrogenase E1 component: aceE (HKBS1_2370); dihydrolipoyl dehydrogenase: lpd; pyruvate dehydrogenase E2 component (dihydrolipoyllysine-residue acetyltransferase): dlaT (HKBS1_2341).
(S)-3-Hydroxybutanoyl-CoA <=> Acetoacetyl-CoA. (S)-3-Hydroxybutanoyl-CoA + NADP+ <=> Acetoacetyl-CoA + NADPH + H+ (R01976, EC 1.1.1.157). Catalysed by 3-hydroxybutyryl-CoA dehydrogenase: HKBS1_0486, fadB3 (HKBS1_1811).
2-Oxoglutarate => Succinyl-CoA. 2-Oxoglutarate + CoA + NAD+ <=> Succinyl-CoA + CO2 + NADH + H+ (R08549, EC 1.2.1.105). Catalysed by dihydrolipoyl dehydrogenase: lpd; multifunctional 2-oxoglutarate metabolism enzyme: kgd.
alpha-D-Glucose 6-phosphate <=> beta-D-Fructose 6-phosphate (R02740, EC 5.3.1.9). Catalysed by glucose-6-phosphate isomerase: pgi.
L-Serine => Ammonia + Pyruvate. L-Serine <=> Pyruvate + Ammonia (R00220, EC 4.3.1.17, 4.3.1.19). Catalysed by L-serine dehydratase: sdaA (HKBS1_0076); threonine dehydratase: ilvA (HKBS1_1666).
Formaldehyde => Formate. S-(Hydroxymethyl)glutathione + NAD+ <=> S-Formylglutathione + NADH + H+ (R06983, EC 1.1.1.284). Catalysed by S-(hydroxymethyl)glutathione dehydrogenase / alcohol dehydrogenase: adhB (HKBS1_0800).

Modules complete in this genome:
Serine biosynthesis, glycerate-3P => serine (M00020)
Cysteine biosynthesis, serine => cysteine (M00021)
Citrate cycle, first carbon oxidation, oxaloacetate => 2-oxoglutarate (M00010)
Citrate cycle, second carbon oxidation, 2-oxoglutarate => oxaloacetate (M00011)
Glyoxylate cycle (M00012)
Glycolysis, core module involving three-carbon compounds (M00002)
Pentose phosphate pathway (Pentose phosphate cycle) (M00004)
PRPP biosynthesis, ribose-5P => PRPP (M00005)
Pentose phosphate pathway, oxidative phase, glucose-6P => ribulose-5P (M00006)
Glycolysis (Embden-Meyerhof pathway), glucose => pyruvate (M00001)
Pentose phosphate pathway, non-oxidative phase, fructose-6P => ribose-5P (M00007)
Citrate cycle (TCA cycle, Krebs cycle) (M00009)
Propanoyl-CoA metabolism, propanoyl-CoA => succinyl-CoA (M00741)
Glycine cleavage system (M00621)
Phosphate acetyltransferase-acetate kinase pathway, acetyl-CoA => acetate (M00579)
Pyruvate oxidation, pyruvate => acetyl-CoA (M00307)
Methylcitrate cycle (M00982)
